One subsystem of 1206734.4 (emmamglass/ProbioticsAndWomensHealth), a genome-scale metabolic model of Nocardia paucivorans NBRC 100373: 16 reactions and 20 genes.
The model file names no subsystems; reactions are grouped by the subsystem or pathway that their identifiers have in BiGG, VMH, KEGG or MetaCyc, so a group may be only a fragment of its pathway.
Identifiers like nah:F5544_00510 are KEGG genes, often of other species, which seem to stand in for this genome's matching genes.

reaction | equation | compartment | EC | gene rule | PMID
Glycerophosphodiester phosphodiesterase (Glycerophosphoethanolamine) | Glycerophosphoethanolamine + H2O -> H+ + Glycerol-3-phosphate + Aminoethanol | cytosol | 3.1.4.2, 3.1.4.46 | nah:F5544_00510 or dva:DAD186_20950 | -
CDPdiacylglycerol:sn-glycerol-3-phosphate 3-phosphatidyltransferase | Glycerol-3-phosphate + CDP-diacylglycerol <-> CMP + Phosphatidylglycerophosphate + H+ | cytosol | 2.7.8.5 | ncy:NOCYR_3736 or nfr:ERS450000_00342 | -
RXN-6841 | FAD + Glycerol-3-phosphate <-> Glycerone-phosphate + FADH2 | cytosol | 1.1.5.3, 1.1.99.5 | mbry:B1812_07110 or crs:FQB35_11585 or nbr:O3I_008975 or ncy:NOCYR_1037 | -
1.1.1.8-RXN | NAD + Glycerol-3-phosphate <-> NADH + H+ + Glycerone-phosphate | cytosol | 1.1.1.8, 1.1.1.94 | nod:FOH10_21700 | -
Glycerol-3-Phosphate Dehydrogenase (Nad(P)+)-(Nadp) | NADP + Glycerol-3-phosphate <-> NADPH + H+ + Glycerone-phosphate | cytosol | 1.1.1.94 | nod:FOH10_21700 | -
Phosphatidylethanolamine phosphatidohydrolase | Phosphatidylethanolamine + H2O <-> 1,2-diacyl-sn-glycerol 3-phosphate + H+ + Aminoethanol | cytosol | 3.1.4.4 | eba:ebA6946 or para:BTO02_10830 or ghl:GM160_00320 | -
Ethanolamine Ammonia-Lyase (Acetaldehyde-Forming) | Aminoethanol -> NH3 + Acetaldehyde | cytosol | 4.3.1.7 | noz:DMB37_08350 or noz:DMB37_08355 | -
Phosphatidylcholine phosphatidohydrolase | Lecithin + H2O <-> Choline + H+ + 1,2-diacyl-sn-glycerol 3-phosphate | cytosol | 3.1.4.4 | eba:ebA6946 or para:BTO02_10830 or ghl:GM160_00320 | -
CTP:phosphatidate cytidyltransferase | CTP + 1,2-diacyl-sn-glycerol 3-phosphate <-> PPi + CDP-diacylglycerol | cytosol | 2.7.7.41 | nah:F5544_33625 | -
Cdp-Diacylglycerol:Phosphatidylglycerol 3-Phosphatidyltransferase | Phosphatidylglycerol + CDP-diacylglycerol <-> Cardiolipin + CMP + H+ | cytosol | 2.7.8.- | ncy:NOCYR_2562 | -
cardiolipin synthase | 2 Phosphatidylglycerol <-> Glycerol + Cardiolipin | cytosol | 2.7.8.- | xph:XppCFBP6546_13635 | -
Sn-Glycero-3-Phosphocholine Glycerophosphohydrolase | Glycerophosphocholine + H2O -> H+ + Glycerol-3-phosphate + Choline | cytosol | 3.1.4.2, 3.1.4.46 | nah:F5544_00510 or dva:DAD186_20950 | -
Phsophatidyl-L-serine carboxy-lyase | H+ + ps_BS <-> CO2 + Phosphatidylethanolamine | cytosol | 4.1.1.65 | ncy:NOCYR_5106 | -
S-Adenosyl-L-methionine:phosphatidylethanolamine N-methyltransferase | S-Adenosyl-L-methionine + Phosphatidylethanolamine <-> Phosphatidyl-N-methylethanolamine + S-Adenosyl-homocysteine + H+ | cytosol | 2.1.1.17 | gog:C1280_23920 or chri:DK842_09400 | -
S-Adenosyl-L-Methionine:Phosphatidyl-N-Dimethylethanolamine N-Methyltransferase | Phosphatidyl-N-dimethylethanolamine + S-Adenosyl-L-methionine <-> S-Adenosyl-homocysteine + H+ + Lecithin | cytosol | 2.1.1.71 | gog:C1280_23920 or chri:DK842_09400 | -
Phosphatidyl-N-Methylethanolamine N-Methyltransferase | S-Adenosyl-L-methionine + Phosphatidyl-N-methylethanolamine <-> S-Adenosyl-homocysteine + H+ + Phosphatidyl-N-dimethylethanolamine | cytosol | 2.1.1.71 | gog:C1280_23920 or chri:DK842_09400 | -

Subsystem: Glycerophospholipid metabolism